Urea cycle and metabolism of amino groups in Acinetobacter baumannii strain 470.773
Subsystem of iCN718 strain model 470.773, a genome-scale metabolic model of Acinetobacter baumannii strain 470.773. It holds 20 reactions and 24 genes.

1. Glutamate 5-kinase (GLU5K), EC 2.7.2.11
   ATP C10H12N5O13P3 + L-Glutamate => ADP C10H12N5O10P2 + L-Glutamate 5-phosphate  (cytosol)
   Genes: ABAYE0962

2. Glutamate-5-semialdehyde dehydrogenase (G5SD), EC 1.2.1.41
   L-Glutamate 5-phosphate + H+ + Nicotinamide adenine dinucleotide phosphate - reduced => L-Glutamate 5-semialdehyde + Nicotinamide adenine dinucleotide phosphate + Phosphate  (cytosol)
   Genes: ABAYE3276

3. L-glutamate 5-semialdehyde dehydratase (spontaneous) (G5SADs)
   L-Glutamate 5-semialdehyde <=> 1-Pyrroline-5-carboxylate + H2O + H+  (cytosol)

4. Pyrroline-5-carboxylate reductase (P5CR), EC 1.5.1.2
   1-Pyrroline-5-carboxylate + 2 H+ + Nicotinamide adenine dinucleotide phosphate - reduced <=> Nicotinamide adenine dinucleotide phosphate + L-Proline  (cytosol)
   Genes: ABAYE2533 or ABAYE3151

5. Pyrroline-5-carboxylate reductase(nadh) (P5CRx), EC 1.5.1.2, 1.5.99.8
   1-Pyrroline-5-carboxylate + 2 H+ + Nicotinamide adenine dinucleotide - reduced => Nicotinamide adenine dinucleotide + L-Proline  (cytosol)
   Genes: ABAYE2533 or ABAYE3151

6. N-acetylglutamate synthase (ACGS), EC 2.3.1.1
   Acetyl-CoA + L-Glutamate => N-Acetyl-L-glutamate + Coenzyme A + H+  (cytosol)
   Genes: ABAYE3105 or ABAYE3839

7. Acetylglutamate kinase (ACGK), EC 2.7.2.8
   N-Acetyl-L-glutamate + ATP C10H12N5O13P3 => N-Acetyl-L-glutamyl 5-phosphate + ADP C10H12N5O10P2  (cytosol)
   Genes: ABAYE2927

8. N-acetyl-g-glutamyl-phosphate reductase (AGPR), EC 1.2.1.38
   N-Acetyl-L-glutamyl 5-phosphate + H+ + Nicotinamide adenine dinucleotide phosphate - reduced => N-Acetyl-L-glutamate 5-semialdehyde + Nicotinamide adenine dinucleotide phosphate + Phosphate  (cytosol)
   Genes: ABAYE1653

9. Acetylornithine transaminase (ACOTA), EC 2.6.1.11
   N-Acetyl-L-glutamate 5-semialdehyde + L-Glutamate => N2-Acetyl-L-ornithine + 2-Oxoglutarate  (cytosol)
   Genes: ABAYE1625

10. Ornithine transacetylase (ORNTAC), EC 2.3.1.35
   N2-Acetyl-L-ornithine + L-Glutamate <=> N-Acetyl-L-glutamate + Ornithine  (cytosol)
   Genes: ABAYE3105

11. Ornithine carbamoyltransferase (OCBT), EC 2.1.3.3
   Carbamoyl phosphate + Ornithine => L-Citrulline + H+ + Phosphate  (cytosol)
   Genes: ABAYE1571

12. Argininosuccinate synthase (ARGSS), EC 6.3.4.5
   L-Aspartate + ATP C10H12N5O13P3 + L-Citrulline <=> AMP C10H12N5O7P + N(omega)-(L-Arginino)succinate + H+ + Diphosphate  (cytosol)
   Genes: ABAYE2641

13. Argininosuccinate lyase (ARGSL), EC 4.3.2.1
   N(omega)-(L-Arginino)succinate <=> L-Arginine + Fumarate  (cytosol)
   Genes: ABAYE3511

14. N4 AcetylaminobutanalNAD oxidoreductase (NABTNO), EC 1.2.1.3
   H2O + N4 Acetylaminobutanal C6H11NO2 + Nicotinamide adenine dinucleotide <=> 4 Acetamidobutanoate C6H10NO3 + 2 H+ + Nicotinamide adenine dinucleotide - reduced  (cytosol)
   Genes: ABAYE1028 or ABAYE1460 or ABAYE2333 or ABAYE2837

15. 4-Aminobutyraldehyde:NAD+ oxidoreductase (4ABUTD), EC 1.2.1, 1.2.1.3
   4-Aminobutanal + H2O + Nicotinamide adenine dinucleotide phosphate <=> 4-Aminobutanoate + 2 H+ + Nicotinamide adenine dinucleotide phosphate - reduced  (cytosol)
   Genes: ABAYE1028 or ABAYE1460 or ABAYE2333 or ABAYE2837

16. Alpha-Aminobutyryl histidine hydrolase (AABHH), EC 3.4.13.18, 3.4.13.20, 3.4.13.3
   4-Aminobutanoate + L-Histidine <=> H2O + Homocarnosine  (cytosol)
   Genes: ABAYE1209

17. Methylthioadenosine nucleosidase (MTAN), EC 3.2.2.16, 3.2.2.9
   5-Methylthioadenosine + H2O <=> 5-Methylthio-D-ribose + Adenine  (cytosol)
   Genes: ABAYE3028 or ABAYE3846

18. GUANIDINOBUTANAMIDE-NH3-RXN (AMID), EC 3.5.1.4
   4 Guanidinobutanamide C5H13N4O + H2O <=> 4 Guanidinobutanoate C5H11N3O2 + Ammonium  (cytosol)
   Genes: ABAYE1700

19. Urease (UREA), EC 3.5.1.5
   H2O + 2 H+ + Urea CH4N2O <=> CO2 + 2 Ammonium  (cytosol)
   Genes: ABAYE2776 and ABAYE2777 and ABAYE2778

20. Allophanate hydrolase (ALPHNH), EC 3.5.1.54
   Allophanate C2H3N2O3 + H2O + 3 H+ <=> 2 CO2 + 2 Ammonium  (cytosol)
   Genes: ABAYE2439

Genes: ABAYE0962, ABAYE3276, ABAYE2533, ABAYE3151, ABAYE3105, ABAYE3839, ABAYE2927, ABAYE1653, ABAYE1625, ABAYE1571, ABAYE2641, ABAYE3511, ABAYE1028, ABAYE1460, ABAYE2333, ABAYE2837, ABAYE3028, ABAYE3846, ABAYE1209, ABAYE1700, ABAYE2776, ABAYE2777, ABAYE2778, ABAYE2439